Pathway: Other types of O-glycan biosynthesis - Trichoderma reesei QM6a
KEGG pathway tre00514
Organism: Trichoderma reesei QM6a (Eukaryotes > Fungi > Ascomycetes > Sordariomycetes)
Projected from a reference pathway through KEGG orthologs, so not all of it need apply to this organism.
Class: Metabolism > Glycan biosynthesis and metabolism

[Reactions]
  Dolichyl phosphate D-mannose + [Protein]-L-serine <=> Dolichyl phosphate + G13027 (R07620, EC 2.4.1.109). Catalysed by dolichyl-phosphate-mannose-protein mannosyltransferase: TRIREDRAFT_22005, TRIREDRAFT_22527, pmt1 (TRIREDRAFT_75421).
  GDP-D-mannose + G13027 <=> GDP + G10737 (R09300, EC 2.4.1.-). Catalysed by alpha 1,2-mannosyltransferase: TRIREDRAFT_21576.
  GDP-D-mannose + G10737 <=> GDP + G10842 (R09301, EC 2.4.1.-). Catalysed by alpha 1,2-mannosyltransferase: TRIREDRAFT_21576.
  GDP-D-mannose + G10842 <=> GDP + G10843 (R09302). Catalysed by alpha 1,3-mannosyltransferase: TRIREDRAFT_66888.
  GDP-D-mannose + G10843 <=> GDP + G11055 (R09303, EC 2.4.1.-). Catalysed by alpha 1,3-mannosyltransferase: TRIREDRAFT_66888.
